Arabinogalactan biosynthesis in Mycobacterium tuberculosis H37Rv
Subsystem of sMtb_BiGG_Identifiers (Braden-Griebel/mycogeneexplorer), a genome-scale metabolic model of Mycobacterium tuberculosis H37Rv. It holds 6 reactions and 10 genes.
The model file names no subsystems; reactions are grouped by the subsystem or pathway that their identifiers have in BiGG, VMH, KEGG or MetaCyc, so a group may be only a fragment of its pathway.

- dTDP-6-deoxy-L-mannose + N-Acetyl-D-glucosaminyldiphosphoundecaprenol => dTDP + Rha-GlcNAc-DPP in the cytosol. rhamnosyltransferase (LPS O16 antigen biosynthesis), encoded by wbbL1 [Rv3265c] and wbbL2 [Rv1525].
- Rha-GlcNAc-DPP + 30 UDP-alpha-D-galacto-1,4-furanose <=> galactan-decaprenylphosphate large complex + 30 UDP in the cytosol. galactofuranose transferse (M tb), encoded by glfT2 [Rv3808c].
- arabinofuranose-decaprenylphosphate + galactan-decaprenylphosphate large complex <=> arabinogalactan large complex + decaprenyl phosphate in the cytosol. arabinofuranosyl transferase (M tb), encoded by aftA [Rv3792].
- arabinogalactan large complex + 70 arabinofuranose-decaprenylphosphate <=> arabinogalactan-decaprenylphosphate large complex + 70 decaprenyl phosphate in the cytosol. EMB, encoded by embA [Rv3794] and embB [Rv3795] and embC [Rv3793].
- decaprenyl phosphate + 5-Phospho-alpha-D-ribose 1-diphosphate => decaprenylphoshoryl-5-phosphoribose + Diphosphate in the cytosol. phosphoribose transferase (undecaprenyl phosphate), encoded by ubiA [Rv3806c].
- decaprenylphoshoryl-5-phosphoribose => arabinofuranose-decaprenylphosphate in the cytosol. decaprenylphosphoryl  ribose, arabinofuranose isomerization, encoded by dprE1 [Rv3790] and dprE2 [Rv3791].

Genes: embA, embB, embC, dprE1, dprE2, wbbL1, wbbL2, glfT2, ubiA, aftA